Path2Models BMID000000140362: Reactions with no subsystem (part 2 of 12)
Organism: Rhodococcus sp. (strain RHA1)
1187 reactions and 1721 genes.

112. MNXR19607_i, EC 1.2.4.2
   2 H(+) + a [2-oxoglutarate dehydrogenase E2 protein] N6-lipoyl-L-lysine + 2-oxoglutarate <-> a [2-oxoglutarate dehydrogenase E2 protein] N6-S-succinyldihydrolipoyl-L-lysine + CO(2)  (intracellular)
   Genes: MetaCyc_GJJ1_6009_MONOMER

113. 3-(indol-3-yl)pyruvate:ferredoxin oxidoreductase (decarboxylating,CoA-indole-acetylating), EC 1.2.7.8
   CO(2) + reduced ferredoxin + indol-3-ylacetyl-CoA(4-) <-> CoA + oxidized ferredoxin + 3-(indol-3-yl)pyruvate  (intracellular)
   Genes: MetaCyc_GJJ1_724_MONOMER or MetaCyc_GJJ1_1628_MONOMER

114. hydrogen:NAD+, ferredoxin oxidoreductase, EC 1.12.1.4
   5 H(+) + NADH(2-) + 2 reduced ferredoxin <-> 2 oxidized ferredoxin + NAD(+) + 2 H2  (intracellular)
   Genes: MetaCyc_GJJ1_34_MONOMER or MetaCyc_GJJ1_35_MONOMER

115. hydrogen:ferredoxin oxidoreductase, EC 1.12.7.2, 1.12.99.-
   2 H(+) + reduced ferredoxin <-> oxidized ferredoxin + H2  (intracellular)
   Genes: MetaCyc_GJJ1_34_MONOMER or MetaCyc_GJJ1_35_MONOMER

116. Ferredoxin:NADP+ oxidoreductase, EC 1.18.1.2
   H(+) + 2 reduced ferredoxin + NADP(+) <-> 2 oxidized ferredoxin + NADPH  (intracellular)
   Genes: MetaCyc_GJJ1_406_MONOMER or MetaCyc_GJJ1_412_MONOMER or MetaCyc_GJJ1_1950_MONOMER or MetaCyc_GJJ1_2238_MONOMER or MetaCyc_GJJ1_5109_MONOMER or MetaCyc_GJJ1_7087_MONOMER

117. MNXR61480_i, EC 1.2.7.3
   CO(2) + 2 reduced ferredoxin + succinyl-CoA <-> CoA + 2 oxidized ferredoxin + 2-oxoglutarate  (intracellular)
   Genes: MetaCyc_GJJ1_2387_MONOMER or MetaCyc_GJJ1_2388_MONOMER

118. L-Lysine:2-oxoglutarate 6-aminotransferase, EC 2.6.1.36
   2-oxoglutarate + L-lysinium(1+) <-> allysine zwitterion + L-glutamate  (intracellular)
   Genes: RHA1_ro06277 or MetaCyc_GJJ1_6274_MONOMER

119. MNXR37935_i, EC 6.3.2.17
   a 5,10-methylene-tetrahydrofolate + ATP + L-glutamate <-> a 5,10-methylene-tetrahydrofolate + ADP + phosphate  (intracellular)
   Genes: MetaCyc_GJJ1_1316_MONOMER

120. MNXR37110_i, EC 6.3.2.17
   ATP + an N10-formyl-tetrahydrofolate + L-glutamate <-> ADP + an N10-formyl-tetrahydrofolate + phosphate  (intracellular)
   Genes: MetaCyc_GJJ1_1316_MONOMER

121. MNXR22733_i, EC 3.5.4.9
   5,10-methenyl-tetrahydropteroyl-[γ-Glu](n) + H2O <-> an N10-formyl-tetrahydrofolate  (intracellular)
   Genes: MetaCyc_GJJ1_1814_MONOMER

122. MNXR37108_i, EC 6.3.2.17
   a tetrahydrofolate-glutamate + ATP + L-glutamate <-> a tetrahydrofolate-glutamate + ADP + phosphate  (intracellular)
   Genes: MetaCyc_GJJ1_1316_MONOMER

123. MNXR63001_i
   L-glutamate + N-acetylglutaminylglutamine amide <-> L-glutamine zwitterion + N-acetylglutaminylglutamine  (intracellular)
   Genes: MetaCyc_GJJ1_5354_MONOMER or MetaCyc_GJJ1_5831_MONOMER or MetaCyc_GJJ1_6885_MONOMER

124. MNXR63000_i
   H(+) + CoA + H2O + N-acetylglutaminylglutamine <-> acetyl-CoA(4-) + 2 L-glutamine zwitterion  (intracellular)

125. MNXR63950_i, EC 2.3.1.16, 2.3.1.n11
   CoA + 3-oxo-5,6-dehydrosuberyl-CoA <-> acetyl-CoA(4-) + 2,3-dehydroadipyl-CoA  (intracellular)
   Genes: MetaCyc_GJJ1_2861_MONOMER

126. MNXR63951_i, EC 4.2.1.17
   H2O + 2,3-dehydroadipyl-CoA <-> 3-hydroxyadipyl-CoA  (intracellular)
   Genes: MetaCyc_GJJ1_8548_MONOMER or MetaCyc_GJJ1_7318_MONOMER or MetaCyc_GJJ1_8149_MONOMER or MetaCyc_GJJ1_8223_MONOMER or MetaCyc_GJJ1_8310_MONOMER or MetaCyc_GJJ1_366_MONOMER or MetaCyc_GJJ1_401_MONOMER or MetaCyc_GJJ1_419_MONOMER or MetaCyc_GJJ1_1504_MONOMER or MetaCyc_GJJ1_1537_MONOMER or MetaCyc_GJJ1_2284_MONOMER or MetaCyc_GJJ1_2287_MONOMER or MetaCyc_GJJ1_2306_MONOMER or MetaCyc_GJJ1_2667_MONOMER or MetaCyc_GJJ1_2695_MONOMER or MetaCyc_GJJ1_2712_MONOMER or MetaCyc_GJJ1_2862_MONOMER or MetaCyc_GJJ1_3240_MONOMER or MetaCyc_GJJ1_3608_MONOMER or MetaCyc_GJJ1_3888_MONOMER or MetaCyc_GJJ1_3945_MONOMER or MetaCyc_GJJ1_3947_MONOMER or MetaCyc_GJJ1_5317_MONOMER or MetaCyc_GJJ1_5399_MONOMER or MetaCyc_GJJ1_6022_MONOMER or MetaCyc_GJJ1_6255_MONOMER or MetaCyc_GJJ1_6510_MONOMER or MetaCyc_GJJ1_7063_MONOMER or MetaCyc_GJJ1_7067_MONOMER or MetaCyc_GJJ1_9069_MONOMER or MetaCyc_GJJ1_8741_MONOMER or MetaCyc_GJJ1_8745_MONOMER or MetaCyc_GJJ1_8856_MONOMER or MetaCyc_GJJ1_7328_MONOMER or MetaCyc_GJJ1_7423_MONOMER or MetaCyc_GJJ1_85_MONOMER or MetaCyc_GJJ1_1539_MONOMER or MetaCyc_GJJ1_1926_MONOMER or MetaCyc_GJJ1_1934_MONOMER or MetaCyc_GJJ1_2686_MONOMER or MetaCyc_GJJ1_2705_MONOMER or MetaCyc_GJJ1_2858_MONOMER or MetaCyc_GJJ1_2860_MONOMER or MetaCyc_GJJ1_3067_MONOMER or MetaCyc_GJJ1_3954_MONOMER or MetaCyc_GJJ1_4091_MONOMER or MetaCyc_GJJ1_4202_MONOMER or MetaCyc_GJJ1_4246_MONOMER or MetaCyc_GJJ1_4249_MONOMER or MetaCyc_GJJ1_4395_MONOMER or MetaCyc_GJJ1_4591_MONOMER or MetaCyc_GJJ1_4649_MONOMER or MetaCyc_GJJ1_4685_MONOMER or MetaCyc_GJJ1_5030_MONOMER or MetaCyc_GJJ1_5398_MONOMER or MetaCyc_GJJ1_6115_MONOMER or MetaCyc_GJJ1_6450_MONOMER or MetaCyc_GJJ1_6678_MONOMER or MetaCyc_GJJ1_6692_MONOMER or MetaCyc_GJJ1_7068_MONOMER

127. MNXR20687_i
   acetoacetate + L-3-aminobutanoyl-CoA(3-) <-> acetyl-CoA(4-) + (5S)-5-amino-3-oxohexanoic acid zwitterion  (intracellular)

128. MNXR62627_i, EC 2.3.1.16
   CoA + 3-oxohexanoyl-CoA <-> acetyl-CoA(4-) + butanoyl-CoA  (intracellular)
   Genes: MetaCyc_GJJ1_9072_MONOMER or MetaCyc_GJJ1_8747_MONOMER

129. RXN-13871
   3-amino-4-hydroxybenzaldehyde + acetyl-CoA(4-) <-> 3-acetylamino-4-hydroxybenzaldehyde: C9H9NO3 + CoA  (intracellular)
   Genes: MetaCyc_GJJ1_2468_MONOMER

130. MNXR22325_i, EC 2.3.1.16
   CoA + 3,22-dioxochol-4-en-24-oyl-CoA <-> acetyl-CoA(4-) + 3-oxo-23,24-bisnorchol-4-en-22-oyl-CoA  (intracellular)
   Genes: MetaCyc_GJJ1_2861_MONOMER or MetaCyc_GJJ1_9072_MONOMER or MetaCyc_GJJ1_8747_MONOMER

131. MNXR62678_i, EC 1.3.99.-
   3-oxo-23,24-bisnorchol-4-en-22-oyl-CoA + an oxidized electron acceptor <-> 3-oxo-23,24-bisnorchol-4,17(20)-dien-22-oyl-CoA + AH2  (intracellular)
   Genes: MetaCyc_GJJ1_3951_MONOMER

132. MNXR22339_i, EC 4.2.1.-
   3-oxo-23,24-bisnorchol-4,17(20)-dien-22-oyl-CoA + H2O <-> 3-oxo-23,24-bisnorchol-4-en-17-ol-22-oyl-CoA  (intracellular)
   Genes: MetaCyc_GJJ1_4483_MONOMER

133. MNXR62679_i, EC 2.3.1.-
   androstenedione + propanoyl-CoA <-> 3-oxo-23,24-bisnorchol-4-en-17-ol-22-oyl-CoA  (intracellular)
   Genes: MetaCyc_GJJ1_9072_MONOMER

134. hydrogen:(acceptor) oxidoreductase, EC 1.12.1.2, 1.12.2.1, 1.12.99.6
   AH2 <-> an oxidized electron acceptor + H2  (intracellular)
   Genes: MetaCyc_GJJ1_34_MONOMER or MetaCyc_GJJ1_35_MONOMER

135. MNXR62220_i
   H(+) + H2O + phosphonoformaldehyde + an oxidized electron acceptor <-> AH2 + phosphonatoformate  (intracellular)

136. MNXR62221_i
   5 H(+) + phosphonoformaldehyde + an oxidized electron acceptor <-> AH2 + hydroxymethylphosphonate  (intracellular)

137. MNXR62096_i
   cyclohexa-1,5-diene-1-carbonyl-CoA(4-) + AH2 <-> cyclohex-1-ene-1-carboxyl-CoA + an oxidized electron acceptor  (intracellular)

138. MNXR62460_i, EC 1.1.1.-
   AH2 + 3-sulfonatopyruvate(2-) <-> 3-sulfonatolactate(2-) + an oxidized electron acceptor  (intracellular)

139. MNXR62000_i
   pyruvate + AH2 <-> (S)-lactate + an oxidized electron acceptor  (intracellular)
   Genes: MetaCyc_GJJ1_8122_MONOMER

140. formate:acceptor oxidoreductase, EC 1.1.99.33
   H(+) + formate + an oxidized electron acceptor <-> CO(2) + AH2  (intracellular)
   Genes: MetaCyc_GJJ1_411_MONOMER or MetaCyc_GJJ1_2583_MONOMER or MetaCyc_GJJ1_3036_MONOMER

141. MNXR62055_i, EC 1.14.-.-
   H2O + 3-demethylubiquinol-8 + an oxidized electron acceptor <-> 5-methoxy-2-methyl-3-octaprenylhydroquinone + AH2 + dioxygen  (intracellular)

142. MNXR36762_i, EC 2.1.1.201
   H(+) + 5-methoxy-2-methyl-3-octaprenylhydroquinone + S-adenosyl-L-homocysteine <-> S-adenosyl-L-methionine + 6-methoxy-2-octaprenylhydroquinone  (intracellular)

143. MNXR36761_i, EC 1.14.13.-
   H2O + NADP(+) + 6-methoxy-2-octaprenylhydroquinone <-> H(+) + 2-methoxy-6-(all-trans-octaprenyl)phenol + dioxygen + NADPH  (intracellular)

144. MNXR37809_i, EC 1.13.11.11, 1.13.11.52
   2 H(+) + dioxygen + L-tryptophan zwitterion <-> N-formylkynurenine  (intracellular)
   Genes: MetaCyc_GJJ1_1800_MONOMER

145. MNXR37029_i, EC 3.5.1.9
   H2O + N-formylkynurenine <-> 3 H(+) + L-kynurenine zwitterion + formate  (intracellular)

146. RXN-13961
   a 14alpha-methylsteroid: + 3 dioxygen + 3 NADPH + 2 H(+) <-> a delta14steroid: + formate + 4 H2O + 3 NADP(+)  (intracellular)
   Genes: MetaCyc_GJJ1_3073_MONOMER or MetaCyc_GJJ1_4668_MONOMER

147. MNXR21770_i, EC 1.14.13.70
   2 H(+) + 4α,14α-dimethyl-5α-cholesta-8,24-dien-3β-ol + 3 dioxygen + 3 NADPH <-> 4α-methyl-5α-cholesta-8,14,24-trien-3β-ol + 4 H2O + formate + 3 NADP(+)  (intracellular)

148. MNXR24664_i
   dioxygen + NADPH + 14-oxolanosterol <-> 4,4-dimethyl-5alpha-cholesta-8,14,24-trien-3beta-ol + H2O + formate + NADP(+)  (intracellular)
   Genes: MetaCyc_GJJ1_3073_MONOMER or MetaCyc_GJJ1_4668_MONOMER

149. MNXR64095_i, EC 1.14.13.70
   2 H(+) + 3 dioxygen + 3 NADPH + lanosterol <-> 4,4-dimethyl-5alpha-cholesta-8,14,24-trien-3beta-ol + 4 H2O + formate + 3 NADP(+)  (intracellular)

150. MNXR24631_i
   H2O + formate + NADP(+) + 4,4-dimethyl-5-α-cholesta-8,14-dien-3-β-ol <-> 4,4-dimethyl-14α-formyl-5α-cholesta-8-en-3β-ol + dioxygen + NADPH  (intracellular)
   Genes: MetaCyc_GJJ1_3073_MONOMER or MetaCyc_GJJ1_4668_MONOMER

151. MNXR24630_i
   H(+) + 4,4-dimethyl-14α-hydroxymethyl-5α-cholesta-8-en-3β-ol + dioxygen + NADPH <-> 4,4-dimethyl-14α-formyl-5α-cholesta-8-en-3β-ol + 2 H2O + NADP(+)  (intracellular)
   Genes: MetaCyc_GJJ1_3073_MONOMER or MetaCyc_GJJ1_4668_MONOMER

152. MNXR20581_i, EC 1.6.2.4
   H(+) + an oxidized hemoprotein + NADPH <-> a reduced hemoprotein + NADP(+)  (intracellular)
   Genes: MetaCyc_GJJ1_1797_MONOMER

153. MNXR22342_i, EC 1.1.1.145
   H(+) + NADPH + 3-[(3aS,4S,7aS)-7a-methyl-1,5-dioxo-octahydro-1H-inden-4-yl]propanoyl-CoA <-> 5-hydroxy-3-[(3aS,4S,5R,7aS)-7a-methyl-1,5-dioxo-octahydro-1H-inden-4-yl]propanoyl-CoA + NADP(+)  (intracellular)
   Genes: MetaCyc_GJJ1_4609_MONOMER

154. MNXR62680_i, EC 1.3.99.-
   AH2 + (2E)-3-[(3aS,4S,5R,7aS)-5-hydroxy-7a-methyl-1-oxo-octahydro-1H-inden-4-yl]prop-2-enoyl-CoA <-> 5-hydroxy-3-[(3aS,4S,5R,7aS)-7a-methyl-1,5-dioxo-octahydro-1H-inden-4-yl]propanoyl-CoA + an oxidized electron acceptor  (intracellular)
   Genes: MetaCyc_GJJ1_1499_MONOMER

155. MNXR61456_i, EC 1.14.19.2
   2 H2O + an oleoyl-[acp] + an oxidized electron acceptor <-> AH2 + dioxygen + a stearoyl-[acp]  (intracellular)
   Genes: MetaCyc_GJJ1_2256_MONOMER or MetaCyc_GJJ1_4866_MONOMER or MetaCyc_GJJ1_5860_MONOMER

156. MNXR61977_i, EC 1.14.99.3
   2 H(+) + 3 AH2 + heme b + 3 dioxygen <-> Fe(2+) + 3 H2O + biliverdin(2-) + carbon monoxide + 3 an oxidized electron acceptor  (intracellular)
   Genes: MetaCyc_GJJ1_882_MONOMER

157. MNXR57577_i, EC 4.1.99.17
   3 H(+) + 5'-deoxyadenosine + formate + L-methionine zwitterion + 4-amino-2-methyl-5-phosphonatomethylpyrimidine(2-) + carbon monoxide <-> S-adenosyl-L-methionine + 5-amino-1-(5-phosphonato-D-ribosyl)imidazol-3-ium  (intracellular)
   Genes: MetaCyc_GJJ1_2180_MONOMER

158. MNXR49698_i, EC 2.1.1.-
   S-adenosyl-L-homocysteine + a methylated methyl acceptor <-> S-adenosyl-L-methionine + a demethylated methyl acceptor  (intracellular)

159. MNXR23820_i
   H(+) + S-adenosyl-L-homocysteine + N-acetyl-O-demethylpuromycin <-> N-acetyl-N6,O-didemethylpuromycin + S-adenosyl-L-methionine  (intracellular)

160. MNXR23819_i
   H(+) + N-acetyl-N6,O-didemethylpuromycin + S-adenosyl-L-homocysteine <-> N-acetyl-N6,N6,O-tridemethylpuromycin + S-adenosyl-L-methionine  (intracellular)

161. MNXR23817_i
   H(+) + CoA + N-acetyl-N6,N6,O-tridemethylpuromycin <-> N6,N6,O-tridemethylpuromycin + acetyl-CoA(4-)  (intracellular)
   Genes: MetaCyc_GJJ1_1330_MONOMER

162. MNXR23816_i
   L-tyrosine zwitterion + 3'-amino-3'-deoxyadenosine <-> N6,N6,O-tridemethylpuromycin + H2O  (intracellular)

163. RXN-13870
   3-amino-4-hydroxybenzoate: C7H6NO3 + acetyl-CoA(4-) <-> 3-acetylamino-4-hydroxybenzoate: C9H8NO4 + CoA  (intracellular)
   Genes: MetaCyc_GJJ1_2468_MONOMER

164. MNXR61888_i, EC 2.3.1.5
   aromatic amine + acetyl-CoA(4-) <-> CoA + N-phenylacetamide  (intracellular)
   Genes: MetaCyc_GJJ1_2468_MONOMER

165. MNXR61995_i, EC 2.3.1.16
   CoA + 3-oxo-fatty acyl-CoA(4-) <-> acetyl-CoA(4-) + a 2,3,4-saturated fatty acyl CoA  (intracellular)
   Genes: MetaCyc_GJJ1_2861_MONOMER or MetaCyc_GJJ1_9072_MONOMER or MetaCyc_GJJ1_8747_MONOMER

166. MNXR61857_i, EC 1.3.8.-
   an oxidized electron-transfer flavoprotein + a 2,3,4-saturated fatty acyl CoA <-> a reduced electron-transfer flavoprotein + a trans-2-enoyl-CoA  (intracellular)
   Genes: MetaCyc_GJJ1_9070_MONOMER or MetaCyc_GJJ1_8735_MONOMER or MetaCyc_GJJ1_8736_MONOMER or MetaCyc_GJJ1_8786_MONOMER or MetaCyc_GJJ1_7417_MONOMER or MetaCyc_GJJ1_7432_MONOMER or MetaCyc_GJJ1_7717_MONOMER or MetaCyc_GJJ1_7953_MONOMER or MetaCyc_GJJ1_8308_MONOMER or MetaCyc_GJJ1_8309_MONOMER or MetaCyc_GJJ1_130_MONOMER or MetaCyc_GJJ1_303_MONOMER or MetaCyc_GJJ1_409_MONOMER or MetaCyc_GJJ1_550_MONOMER or MetaCyc_GJJ1_759_MONOMER or MetaCyc_GJJ1_1032_MONOMER or MetaCyc_GJJ1_1498_MONOMER or MetaCyc_GJJ1_1499_MONOMER or MetaCyc_GJJ1_1503_MONOMER or MetaCyc_GJJ1_1540_MONOMER or MetaCyc_GJJ1_1621_MONOMER or MetaCyc_GJJ1_1732_MONOMER or MetaCyc_GJJ1_1873_MONOMER or MetaCyc_GJJ1_1908_MONOMER or MetaCyc_GJJ1_1909_MONOMER or MetaCyc_GJJ1_1927_MONOMER or MetaCyc_GJJ1_1930_MONOMER or MetaCyc_GJJ1_2212_MONOMER or MetaCyc_GJJ1_2295_MONOMER or MetaCyc_GJJ1_2334_MONOMER or MetaCyc_GJJ1_2339_MONOMER or MetaCyc_GJJ1_2343_MONOMER or MetaCyc_GJJ1_2625_MONOMER or MetaCyc_GJJ1_2694_MONOMER or MetaCyc_GJJ1_2713_MONOMER or MetaCyc_GJJ1_2719_MONOMER or MetaCyc_GJJ1_2734_MONOMER or MetaCyc_GJJ1_2752_MONOMER or MetaCyc_GJJ1_2869_MONOMER or MetaCyc_GJJ1_2938_MONOMER or MetaCyc_GJJ1_3022_MONOMER or MetaCyc_GJJ1_3024_MONOMER or MetaCyc_GJJ1_3055_MONOMER or MetaCyc_GJJ1_3056_MONOMER or MetaCyc_GJJ1_3090_MONOMER or MetaCyc_GJJ1_3241_MONOMER or MetaCyc_GJJ1_3242_MONOMER or MetaCyc_GJJ1_3463_MONOMER or MetaCyc_GJJ1_3951_MONOMER or MetaCyc_GJJ1_3962_MONOMER or MetaCyc_GJJ1_4247_MONOMER or MetaCyc_GJJ1_4280_MONOMER or MetaCyc_GJJ1_4480_MONOMER or MetaCyc_GJJ1_4481_MONOMER or MetaCyc_GJJ1_4482_MONOMER or MetaCyc_GJJ1_4588_MONOMER or MetaCyc_GJJ1_4589_MONOMER or MetaCyc_GJJ1_4590_MONOMER or MetaCyc_GJJ1_4593_MONOMER or MetaCyc_GJJ1_4633_MONOMER or MetaCyc_GJJ1_4689_MONOMER or MetaCyc_GJJ1_4690_MONOMER or MetaCyc_GJJ1_4745_MONOMER or MetaCyc_GJJ1_4749_MONOMER or MetaCyc_GJJ1_4751_MONOMER or MetaCyc_GJJ1_5057_MONOMER or MetaCyc_GJJ1_5097_MONOMER or MetaCyc_GJJ1_5129_MONOMER or MetaCyc_GJJ1_5141_MONOMER or MetaCyc_GJJ1_5244_MONOMER or MetaCyc_GJJ1_5710_MONOMER or MetaCyc_GJJ1_5753_MONOMER or MetaCyc_GJJ1_5813_MONOMER or MetaCyc_GJJ1_5822_MONOMER or MetaCyc_GJJ1_5824_MONOMER or MetaCyc_GJJ1_5893_MONOMER or MetaCyc_GJJ1_6107_MONOMER or MetaCyc_GJJ1_6271_MONOMER or MetaCyc_GJJ1_6396_MONOMER or MetaCyc_GJJ1_6626_MONOMER or MetaCyc_GJJ1_6679_MONOMER or MetaCyc_GJJ1_6680_MONOMER or MetaCyc_GJJ1_6694_MONOMER or MetaCyc_GJJ1_6784_MONOMER or MetaCyc_GJJ1_7061_MONOMER or MetaCyc_GJJ1_7062_MONOMER or MetaCyc_GJJ1_7069_MONOMER or MetaCyc_GJJ1_7115_MONOMER

167. MNXR63112_i, EC 1.3.8.7
   an oxidized electron-transfer flavoprotein + decanoyl-CoA <-> a reduced electron-transfer flavoprotein + trans-dec-2-enoyl-CoA  (intracellular)
   Genes: MetaCyc_GJJ1_9070_MONOMER or MetaCyc_GJJ1_8735_MONOMER or MetaCyc_GJJ1_8736_MONOMER or MetaCyc_GJJ1_8786_MONOMER or MetaCyc_GJJ1_7417_MONOMER or MetaCyc_GJJ1_7432_MONOMER or MetaCyc_GJJ1_7717_MONOMER or MetaCyc_GJJ1_7953_MONOMER or MetaCyc_GJJ1_8308_MONOMER or MetaCyc_GJJ1_8309_MONOMER or MetaCyc_GJJ1_130_MONOMER or MetaCyc_GJJ1_303_MONOMER or MetaCyc_GJJ1_409_MONOMER or MetaCyc_GJJ1_550_MONOMER or MetaCyc_GJJ1_759_MONOMER or MetaCyc_GJJ1_1032_MONOMER or MetaCyc_GJJ1_1498_MONOMER or MetaCyc_GJJ1_1499_MONOMER or MetaCyc_GJJ1_1503_MONOMER or MetaCyc_GJJ1_1540_MONOMER or MetaCyc_GJJ1_1621_MONOMER or MetaCyc_GJJ1_1732_MONOMER or MetaCyc_GJJ1_1873_MONOMER or MetaCyc_GJJ1_1908_MONOMER or MetaCyc_GJJ1_1909_MONOMER or MetaCyc_GJJ1_1927_MONOMER or MetaCyc_GJJ1_1930_MONOMER or MetaCyc_GJJ1_2212_MONOMER or MetaCyc_GJJ1_2295_MONOMER or MetaCyc_GJJ1_2334_MONOMER or MetaCyc_GJJ1_2339_MONOMER or MetaCyc_GJJ1_2343_MONOMER or MetaCyc_GJJ1_2625_MONOMER or MetaCyc_GJJ1_2694_MONOMER or MetaCyc_GJJ1_2713_MONOMER or MetaCyc_GJJ1_2719_MONOMER or MetaCyc_GJJ1_2734_MONOMER or MetaCyc_GJJ1_2752_MONOMER or MetaCyc_GJJ1_2869_MONOMER or MetaCyc_GJJ1_2938_MONOMER or MetaCyc_GJJ1_3022_MONOMER or MetaCyc_GJJ1_3024_MONOMER or MetaCyc_GJJ1_3055_MONOMER or MetaCyc_GJJ1_3056_MONOMER or MetaCyc_GJJ1_3090_MONOMER or MetaCyc_GJJ1_3241_MONOMER or MetaCyc_GJJ1_3242_MONOMER or MetaCyc_GJJ1_3463_MONOMER or MetaCyc_GJJ1_3951_MONOMER or MetaCyc_GJJ1_3962_MONOMER or MetaCyc_GJJ1_4247_MONOMER or MetaCyc_GJJ1_4280_MONOMER or MetaCyc_GJJ1_4480_MONOMER or MetaCyc_GJJ1_4481_MONOMER or MetaCyc_GJJ1_4482_MONOMER or MetaCyc_GJJ1_4588_MONOMER or MetaCyc_GJJ1_4589_MONOMER or MetaCyc_GJJ1_4590_MONOMER or MetaCyc_GJJ1_4593_MONOMER or MetaCyc_GJJ1_4633_MONOMER or MetaCyc_GJJ1_4689_MONOMER or MetaCyc_GJJ1_4690_MONOMER or MetaCyc_GJJ1_4745_MONOMER or MetaCyc_GJJ1_4749_MONOMER or MetaCyc_GJJ1_4751_MONOMER or MetaCyc_GJJ1_5057_MONOMER or MetaCyc_GJJ1_5097_MONOMER or MetaCyc_GJJ1_5129_MONOMER or MetaCyc_GJJ1_5141_MONOMER or MetaCyc_GJJ1_5244_MONOMER or MetaCyc_GJJ1_5710_MONOMER or MetaCyc_GJJ1_5753_MONOMER or MetaCyc_GJJ1_5813_MONOMER or MetaCyc_GJJ1_5822_MONOMER or MetaCyc_GJJ1_5824_MONOMER or MetaCyc_GJJ1_5893_MONOMER or MetaCyc_GJJ1_6107_MONOMER or MetaCyc_GJJ1_6271_MONOMER or MetaCyc_GJJ1_6396_MONOMER or MetaCyc_GJJ1_6626_MONOMER or MetaCyc_GJJ1_6679_MONOMER or MetaCyc_GJJ1_6680_MONOMER or MetaCyc_GJJ1_6694_MONOMER or MetaCyc_GJJ1_6784_MONOMER or MetaCyc_GJJ1_7061_MONOMER or MetaCyc_GJJ1_7062_MONOMER or MetaCyc_GJJ1_7069_MONOMER or MetaCyc_GJJ1_7115_MONOMER

168. MNXR62459_i, EC 1.3.8.7
   an oxidized electron-transfer flavoprotein + a medium-chain 2,3,4-saturated fatty acyl CoA <-> a reduced electron-transfer flavoprotein + a medium-chain trans-2,3-dehydroacyl-CoA  (intracellular)
   Genes: MetaCyc_GJJ1_9070_MONOMER or MetaCyc_GJJ1_8735_MONOMER or MetaCyc_GJJ1_8736_MONOMER or MetaCyc_GJJ1_8786_MONOMER or MetaCyc_GJJ1_7417_MONOMER or MetaCyc_GJJ1_7432_MONOMER or MetaCyc_GJJ1_7717_MONOMER or MetaCyc_GJJ1_7953_MONOMER or MetaCyc_GJJ1_8308_MONOMER or MetaCyc_GJJ1_8309_MONOMER or MetaCyc_GJJ1_130_MONOMER or MetaCyc_GJJ1_303_MONOMER or MetaCyc_GJJ1_409_MONOMER or MetaCyc_GJJ1_550_MONOMER or MetaCyc_GJJ1_759_MONOMER or MetaCyc_GJJ1_1032_MONOMER or MetaCyc_GJJ1_1498_MONOMER or MetaCyc_GJJ1_1499_MONOMER or MetaCyc_GJJ1_1503_MONOMER or MetaCyc_GJJ1_1540_MONOMER or MetaCyc_GJJ1_1621_MONOMER or MetaCyc_GJJ1_1732_MONOMER or MetaCyc_GJJ1_1873_MONOMER or MetaCyc_GJJ1_1908_MONOMER or MetaCyc_GJJ1_1909_MONOMER or MetaCyc_GJJ1_1927_MONOMER or MetaCyc_GJJ1_1930_MONOMER or MetaCyc_GJJ1_2212_MONOMER or MetaCyc_GJJ1_2295_MONOMER or MetaCyc_GJJ1_2334_MONOMER or MetaCyc_GJJ1_2339_MONOMER or MetaCyc_GJJ1_2343_MONOMER or MetaCyc_GJJ1_2625_MONOMER or MetaCyc_GJJ1_2694_MONOMER or MetaCyc_GJJ1_2713_MONOMER or MetaCyc_GJJ1_2719_MONOMER or MetaCyc_GJJ1_2734_MONOMER or MetaCyc_GJJ1_2752_MONOMER or MetaCyc_GJJ1_2869_MONOMER or MetaCyc_GJJ1_2938_MONOMER or MetaCyc_GJJ1_3022_MONOMER or MetaCyc_GJJ1_3024_MONOMER or MetaCyc_GJJ1_3055_MONOMER or MetaCyc_GJJ1_3056_MONOMER or MetaCyc_GJJ1_3090_MONOMER or MetaCyc_GJJ1_3241_MONOMER or MetaCyc_GJJ1_3242_MONOMER or MetaCyc_GJJ1_3463_MONOMER or MetaCyc_GJJ1_3951_MONOMER or MetaCyc_GJJ1_3962_MONOMER or MetaCyc_GJJ1_4247_MONOMER or MetaCyc_GJJ1_4280_MONOMER or MetaCyc_GJJ1_4480_MONOMER or MetaCyc_GJJ1_4481_MONOMER or MetaCyc_GJJ1_4482_MONOMER or MetaCyc_GJJ1_4588_MONOMER or MetaCyc_GJJ1_4589_MONOMER or MetaCyc_GJJ1_4590_MONOMER or MetaCyc_GJJ1_4593_MONOMER or MetaCyc_GJJ1_4633_MONOMER or MetaCyc_GJJ1_4689_MONOMER or MetaCyc_GJJ1_4690_MONOMER or MetaCyc_GJJ1_4745_MONOMER or MetaCyc_GJJ1_4749_MONOMER or MetaCyc_GJJ1_4751_MONOMER or MetaCyc_GJJ1_5057_MONOMER or MetaCyc_GJJ1_5097_MONOMER or MetaCyc_GJJ1_5129_MONOMER or MetaCyc_GJJ1_5141_MONOMER or MetaCyc_GJJ1_5244_MONOMER or MetaCyc_GJJ1_5710_MONOMER or MetaCyc_GJJ1_5753_MONOMER or MetaCyc_GJJ1_5813_MONOMER or MetaCyc_GJJ1_5822_MONOMER or MetaCyc_GJJ1_5824_MONOMER or MetaCyc_GJJ1_5893_MONOMER or MetaCyc_GJJ1_6107_MONOMER or MetaCyc_GJJ1_6271_MONOMER or MetaCyc_GJJ1_6396_MONOMER or MetaCyc_GJJ1_6626_MONOMER or MetaCyc_GJJ1_6679_MONOMER or MetaCyc_GJJ1_6680_MONOMER or MetaCyc_GJJ1_6694_MONOMER or MetaCyc_GJJ1_6784_MONOMER or MetaCyc_GJJ1_7061_MONOMER or MetaCyc_GJJ1_7062_MONOMER or MetaCyc_GJJ1_7069_MONOMER or MetaCyc_GJJ1_7115_MONOMER

169. MNXR62009_i, EC 1.3.8.8
   an oxidized electron-transfer flavoprotein + a long-chain 2,3,4-saturated fatty acyl CoA <-> a long-chain trans-2,3-dehydroacyl-CoA + a reduced electron-transfer flavoprotein  (intracellular)
   Genes: MetaCyc_GJJ1_7417_MONOMER or MetaCyc_GJJ1_550_MONOMER or MetaCyc_GJJ1_2343_MONOMER or MetaCyc_GJJ1_2625_MONOMER or MetaCyc_GJJ1_2713_MONOMER or MetaCyc_GJJ1_2752_MONOMER or MetaCyc_GJJ1_3951_MONOMER or MetaCyc_GJJ1_5129_MONOMER or MetaCyc_GJJ1_6784_MONOMER

170. MNXR20413_i, EC 1.3.8.-
   an oxidized electron-transfer flavoprotein + glutaryl-CoA(5-) <-> a reduced electron-transfer flavoprotein + trans-glutaconyl-CoA  (intracellular)
   Genes: MetaCyc_GJJ1_2302_MONOMER

171. MNXR20414_i, EC 1.3.8.6
   CO(2) + crotonoyl-CoA(4-) + a reduced electron-transfer flavoprotein <-> an oxidized electron-transfer flavoprotein + glutaryl-CoA(5-)  (intracellular)
   Genes: MetaCyc_GJJ1_2302_MONOMER

172. MNXR63858_i, EC 1.3.8.4
   an oxidized electron-transfer flavoprotein + isovaleryl-CoA <-> a reduced electron-transfer flavoprotein + 3-methylcrotonyl-CoA  (intracellular)
   Genes: MetaCyc_GJJ1_8919_MONOMER

173. MNXR24757_i, EC 1.5.8.3
   H2O + an oxidized electron-transfer flavoprotein + sarcosine <-> a reduced electron-transfer flavoprotein + glycine + formaldehyde  (intracellular)
   Genes: MetaCyc_GJJ1_1813_MONOMER

174. MNXR36760_i, EC 1.3.8.5
   an oxidized electron-transfer flavoprotein + 2-methylbutanoyl-CoA <-> a reduced electron-transfer flavoprotein + 2-methylbut-2-enoyl-CoA  (intracellular)

175. MNXR20180_i, EC 1.3.8.1
   crotonoyl-CoA(4-) + a reduced electron-transfer flavoprotein <-> an oxidized electron-transfer flavoprotein + butanoyl-CoA  (intracellular)
   Genes: MetaCyc_GJJ1_2629_MONOMER or MetaCyc_GJJ1_3387_MONOMER or MetaCyc_GJJ1_2519_MONOMER or MetaCyc_GJJ1_3345_MONOMER or MetaCyc_GJJ1_3609_MONOMER or MetaCyc_GJJ1_3875_MONOMER or MetaCyc_GJJ1_5200_MONOMER or MetaCyc_GJJ1_6397_MONOMER

176. MNXR62994_i, EC 1.3.8.1
   an oxidized electron-transfer flavoprotein + a short-chain 2,3,4-saturated fatty acyl CoA <-> a reduced electron-transfer flavoprotein + a short-chain trans-2,3-dehydroacyl-CoA  (intracellular)
   Genes: MetaCyc_GJJ1_2519_MONOMER or MetaCyc_GJJ1_3345_MONOMER or MetaCyc_GJJ1_3609_MONOMER or MetaCyc_GJJ1_3875_MONOMER or MetaCyc_GJJ1_5200_MONOMER or MetaCyc_GJJ1_6397_MONOMER

177. MNXR61623_i, EC 2.8.3.9
   acetoacetate + butanoyl-CoA <-> butyrate + acetoacetyl-CoA  (intracellular)
   Genes: MetaCyc_GJJ1_3890_MONOMER

178. MNXR63284_i, EC 1.1.1.36
   H(+) + NADPH + acetoacetyl-CoA <-> (R)-3-hydroxybutanoyl-CoA(4-) + NADP(+)  (intracellular)
   Genes: MetaCyc_GJJ1_3768_MONOMER

179. MNXR63991_i, EC 2.3.1.-
   CoA + a poly-β-hydroxybutyrate <-> (R)-3-hydroxybutanoyl-CoA(4-) + a poly-β-hydroxybutyrate  (intracellular)
   Genes: MetaCyc_GJJ1_4393_MONOMER

180. reduced-riboflavin:NADP+ oxidoreductase, EC 1.5.1.30, 1.5.1.41
   2 H(+) + riboflavin + NADPH <-> H(+) + reduced riboflavin + NADP(+)  (intracellular)
   Genes: MetaCyc_GJJ1_8366_MONOMER or MetaCyc_GJJ1_1753_MONOMER or MetaCyc_GJJ1_1754_MONOMER or MetaCyc_GJJ1_3848_MONOMER or MetaCyc_GJJ1_4060_MONOMER or MetaCyc_GJJ1_6433_MONOMER or MetaCyc_GJJ1_8195_MONOMER or MetaCyc_GJJ1_8275_MONOMER

181. MNXR63288_i, EC 1.2.1.5
   2 H(+) + NADPH + (S)-malate <-> D,L-malic semialdehyde + H2O + NADP(+)  (intracellular)
   Genes: MetaCyc_GJJ1_1723_MONOMER

182. aldehyde:NADP+ oxidoreductase, EC 1.2.1.4, 1.2.1.5
   H2O + aldehyde + NADP(+) <-> 2 H(+) + NADPH + fatty acid anion  (intracellular)
   Genes: MetaCyc_GJJ1_1723_MONOMER or MetaCyc_GJJ1_9064_MONOMER or MetaCyc_GJJ1_8731_MONOMER or MetaCyc_GJJ1_7298_MONOMER or MetaCyc_GJJ1_308_MONOMER or MetaCyc_GJJ1_1790_MONOMER or MetaCyc_GJJ1_2496_MONOMER or MetaCyc_GJJ1_2608_MONOMER or MetaCyc_GJJ1_2645_MONOMER or MetaCyc_GJJ1_2658_MONOMER or MetaCyc_GJJ1_2829_MONOMER or MetaCyc_GJJ1_2862_MONOMER or MetaCyc_GJJ1_2890_MONOMER or MetaCyc_GJJ1_2896_MONOMER or MetaCyc_GJJ1_3281_MONOMER or MetaCyc_GJJ1_3355_MONOMER or MetaCyc_GJJ1_3357_MONOMER or MetaCyc_GJJ1_4660_MONOMER or MetaCyc_GJJ1_5330_MONOMER or MetaCyc_GJJ1_5596_MONOMER or MetaCyc_GJJ1_7112_MONOMER

183. N-Acyl-D-glutamate amidohydrolase, EC 3.5.1.82
   H2O + N-acyl-D-glutamates(2-) <-> D-glutamate + fatty acid anion  (intracellular)
   Genes: MetaCyc_GJJ1_1528_MONOMER

184. N-Acyl-D-amino acid amidohydrolase, EC 3.5.1.81
   H2O + a N-acyl-D-amino acid <-> fatty acid anion + a D-amino acid  (intracellular)
   Genes: MetaCyc_GJJ1_2459_MONOMER or MetaCyc_GJJ1_2461_MONOMER

185. MNXR63220_i, EC 1.2.1.3
   H2O + fatty aldehyde + NAD(+) <-> H(+) + NADH(2-) + fatty acid anion  (intracellular)
   Genes: MetaCyc_GJJ1_2900_MONOMER or MetaCyc_GJJ1_8943_MONOMER or MetaCyc_GJJ1_7369_MONOMER or MetaCyc_GJJ1_7430_MONOMER or MetaCyc_GJJ1_8196_MONOMER or MetaCyc_GJJ1_340_MONOMER or MetaCyc_GJJ1_395_MONOMER or MetaCyc_GJJ1_646_MONOMER or MetaCyc_GJJ1_3063_MONOMER or MetaCyc_GJJ1_3787_MONOMER or MetaCyc_GJJ1_3971_MONOMER or MetaCyc_GJJ1_4372_MONOMER or MetaCyc_GJJ1_5241_MONOMER or MetaCyc_GJJ1_6108_MONOMER or MetaCyc_GJJ1_6272_MONOMER or MetaCyc_GJJ1_6675_MONOMER or MetaCyc_GJJ1_7073_MONOMER

186. 1,2-Diacyl-sn-glycerol acylhydrolase, EC 3.1.1.-, 3.1.1.3
   H2O + 1,2-diacyl-sn-glycerol <-> H(+) + 2-acylglycerol + fatty acid anion  (intracellular)

187. MNXR63184_i
   2-acylglycerol <-> a monoacylglycerol  (intracellular)

188. Acyl-CoA hydrolase, EC 3.1.2.18, 3.1.2.19, 3.1.2.20
   H2O + acyl-CoA <-> H(+) + CoA + fatty acid anion  (intracellular)
   Genes: MetaCyc_GJJ1_1005_MONOMER or MetaCyc_GJJ1_1721_MONOMER or MetaCyc_GJJ1_5321_MONOMER or MetaCyc_GJJ1_6882_MONOMER or MetaCyc_GJJ1_6884_MONOMER

189. Carboxylic-ester hydrolase, EC 3.1.1.1
   H(+) + fatty acid anion + a primary alcohol <-> carboxylic ester + H2O  (intracellular)
   Genes: MetaCyc_GJJ1_1594_MONOMER or MetaCyc_GJJ1_1287_MONOMER or MetaCyc_GJJ1_3808_MONOMER or MetaCyc_GJJ1_5557_MONOMER or MetaCyc_GJJ1_5558_MONOMER

190. Monocarboxylic acid amide amidohydrolase, EC 3.5.1.4
   H2O + monocarboxylic acid amide <-> H(+) + NH4(+) + fatty acid anion  (intracellular)
   Genes: MetaCyc_GJJ1_2849_MONOMER or MetaCyc_GJJ1_6025_MONOMER or MetaCyc_GJJ1_8598_MONOMER or MetaCyc_GJJ1_359_MONOMER or MetaCyc_GJJ1_1235_MONOMER or MetaCyc_GJJ1_2134_MONOMER or MetaCyc_GJJ1_2850_MONOMER or MetaCyc_GJJ1_3208_MONOMER or MetaCyc_GJJ1_3493_MONOMER or MetaCyc_GJJ1_4005_MONOMER or MetaCyc_GJJ1_4403_MONOMER or MetaCyc_GJJ1_4572_MONOMER or MetaCyc_GJJ1_4796_MONOMER or MetaCyc_GJJ1_5294_MONOMER

191. MNXR61872_i, EC 3.5.1.14
   H2O + an N-acylated aliphatic-L-amino acid <-> fatty acid anion + an aliphatic L-amino acid  (intracellular)
   Genes: MetaCyc_GJJ1_6257_MONOMER

192. Acyl phosphate phosphohydrolase, EC 3.6.1.7
   H(+) + fatty acid anion + phosphate <-> acyl monophosphate + H2O  (intracellular)
   Genes: MetaCyc_GJJ1_6524_MONOMER

193. MNXR61866_i, EC 2.5.1.26
   fatty acid anion + 1-alkyl-glycerone 3-phosphate <-> 1-acylglycerone 3-phosphate + fatty alcohol  (intracellular)
   Genes: MetaCyc_GJJ1_5087_MONOMER

194. MNXR24109_i, EC 3.5.4.-
   H2O + [tRNAArg2]-adenosine34 <-> NH4(+) + [tRNAArg2]-inosine34  (intracellular)
   Genes: MetaCyc_GJJ1_4151_MONOMER

195. thiocyanate aminohydrolase, EC 3.5.5.8
   H(+) + 2 H2O + isothiocyanic acid <-> NH4(+) + H2O + carbonyl sulfide  (intracellular)
   Genes: MetaCyc_GJJ1_4425_MONOMER or MetaCyc_GJJ1_4426_MONOMER or MetaCyc_GJJ1_4427_MONOMER

196. MNXR37630_i
   H2O + carbonyl sulfide <-> H(+) + CO(2) + hydrogen sulfide  (intracellular)

197. MNXR3068_i, EC 1.1.1.286, 1.1.1.41
   D-threo-isocitrate(3-) + NAD(+) <-> NADH(2-) + CO(2) + 2-oxoglutarate  (intracellular)
   Genes: MetaCyc_GJJ1_6235_MONOMER

198. MNXR24262_i, EC 1.1.3.-
   (R)-2-hydroxyglutarate + dioxygen <-> 2-oxoglutarate + hydrogen peroxide  (intracellular)
   Genes: MetaCyc_GJJ1_4623_MONOMER

199. 2-Oxoglutarate carboxy-lyase, EC 4.1.1.71
   H(+) + 2-oxoglutarate <-> CO(2) + 4-oxobutanoate  (intracellular)
   Genes: MetaCyc_GJJ1_1995_MONOMER

200. MNXR24053_i
   CO(2) + Cl(-) + protoanemonin <-> (2-chloro-5-oxo-2,5-dihydro-2-furyl)acetate  (intracellular)

201. MNXR13050_i
   H2O + (2-chloro-5-oxo-2,5-dihydro-2-furyl)acetate <-> 2 H(+) + Cl(-) + maleylacetate  (intracellular)

202. MNXR62143_i, EC 1.14.14.-
   H2O + Cl(-) + 6-chlorohydroxyquinol + FAD <-> H(+) + 2,6-dichloro-p-hydroquinone + FADH2 + dioxygen  (intracellular)

203. MNXR62142_i
   H2O + 2,6-dichloro-p-hydroquinone + Cl(-) + FAD <-> FADH2 + dioxygen + 2,4,6-trichlorophenol  (intracellular)

204. 1,2-bis(4-hydroxy-3-methoxyphenyl)ethylene:oxygen oxidoreductase (alpha-beta-bond-cleaving), EC 1.13.11.43
   dioxygen + 3,3'-dimethoxystilbene-4,4'-diol <-> 2 vanillin  (intracellular)
   Genes: MetaCyc_GJJ1_747_MONOMER